Folate biosynthesis in Clostridium stercorarium subsp stercorarium DSM 8532
Subsystem of EMBL GEMs Clostridium stercorarium subsp stercorarium DSM 8532, a genome-scale metabolic model of Clostridium stercorarium subsp stercorarium DSM 8532. It holds 3 reactions and 3 genes.
The model file names no subsystems; reactions are grouped by the subsystem or pathway that their identifiers have in BiGG, VMH, KEGG or MetaCyc, so a group may be only a fragment of its pathway.

- Dihydroneopterin => Glycolaldehyde + 2 Amino 4 hydroxy 6 hydroxymethyl 7 8 dihydropteridine in the cytosol. Dihydroneopterin aldolase, encoded by WP_015358429.1 or WP_015358430.1.
- 4-Aminobenzoate + 2 Amino 4 hydroxy 6 hydroxymethyl 7 8 dihydropteridine => Dihydropteroate + H2O in the cytosol. Dihydropteroate synthase, encoded by WP_015358428.1.
- Chorismate + Ammonium => 4-amino-4-deoxychorismate + H2O in the cytosol. PABB (EC 2.6.1.85), no gene assigned.

Genes: WP_015358429.1, WP_015358430.1, WP_015358428.1